One subsystem of CP045359 (sDiegoMart/coralme), a genome-scale metabolic model of an organism or community that the file does not name: 10 reactions and 15 genes.
The model file names no subsystems; reactions are grouped by the subsystem or pathway that their identifiers have in BiGG, VMH, KEGG or MetaCyc, so a group may be only a fragment of its pathway.

1. Adenylyl-sulfate kinase, EC 2.7.1.25, 2.7.7.4
   ATP + Adenosine 5'-phosphosulfate => ADP + H+ + 3'-Phosphoadenylyl sulfate  (cytosol)
   Genes: G_PA14_57720 and G_PA14_57710
   Rhea 24152, 24153; KEGG R00509; MetaNetX MNXR95159

2. Phosphoadenylyl-sulfate reductase (thioredoxin), EC 1.8.4.8
   3'-Phosphoadenylyl sulfate + Reduced thioredoxin => 2 H+ + Adenosine 3',5'-bisphosphate + Sulfite + Oxidized thioredoxin  (cytosol)
   Genes: (G_PA14_41840 and G_PA14_11340) or (G_PA14_41840 and G_PA14_69200)
   KEGG R02021; MetaNetX MNXR102376

3. 3',5'-bisphosphate nucleotidase, EC 3.1.3.7, 3.1.3.97
   H2O + Adenosine 3',5'-bisphosphate => Phosphate + AMP  (cytosol)
   Genes: G_PA14_68370
   Rhea 10040, 10041; KEGG R00188; MetaNetX MNXR96321

4. Sulfite reductase (NADPH2), EC 1.8.1.2
   5 H+ + 3 NADPH + Sulfite => 3 H2O + 3 NADP+ + Hydrogen sulfide  (cytosol)
   Genes: G_PA14_10550 or G_PA14_40770 or G_PA14_58560
   Rhea 13801, 13802; KEGG R00858; MetaNetX MNXR104650

5. Cysteine synthase, EC 2.5.1.47, 2.5.1.65
   O-Acetyl-L-serine + Hydrogen sulfide => H+ + L-Cysteine + Acetate  (cytosol)
   Genes: G_PA14_29110 or G_PA14_52210
   Rhea 14829, 14830; KEGG R00897; MetaNetX MNXR97007

6. Phosphoadenylyl-sulfate reductase (glutaredoxin), EC 1.8.4.8
   3'-Phosphoadenylyl sulfate + Glutaredoxin (reduced) => 2 H+ + Adenosine 3',5'-bisphosphate + Sulfite + Glutaredoxin (oxidized)  (cytosol)
   Genes: G_PA14_41840 and G_PA14_67740
   MetaNetX MNXR102377

7. Alanyl aminopeptidase (cys-gly), EC 3.4.11.1, 3.4.11.2, 3.4.11.23, 3.4.13.-, 3.4.13.18
   H2O + Cys-Gly => L-Cysteine + Glycine  (cytosol)
   Genes: G_PA14_24270 or G_PA14_14470
   Rhea 28783, 28784; KEGG R00899; MetaNetX MNXR95828

8. Serine O-acetyltransferase, EC 2.3.1.30
   Acetyl-CoA + L-Serine <=> CoA + O-Acetyl-L-serine  (cytosol)
   Genes: G_PA14_14700
   Rhea 24560, 24561; KEGG R00586; MetaNetX MNXR104275

9. O-acetyl-L-serine sulfhydrylase, EC 2.5.1.47
   O-Acetyl-L-serine + Thiosulfate => Acetate + S-Sulfo-L-cysteine  (cytosol)
   Genes: G_PA14_52210
   Rhea 30891, 30892; KEGG R03132; MetaNetX MNXR95415

10. S-sulfo-L-cysteine sulfite lyase
   S-Sulfo-L-cysteine + 2 Reduced glutathione => H+ + Sulfite + L-Cysteine + Oxidized glutathione  (cytosol)
   MetaNetX MNXR104299

Subsystem: Cysteine Metabolism